Cardiolipin Biosynthesis CL(8:0/10:0/a-17:0/22:0) (SMP0306455)

Organism: Mus musculus
Category: Metabolite Pathway / Metabolic

Description:
Cardiolipin (CL) is an important component of the inner mitochondrial membrane where it constitutes about 20% of the total lipid composition. It is essential for the optimal function of numerous enzymes that are involved in mitochondrial energy metabolism (Wikipedia). Cardiolipin biosynthesis occurs mainly in the mitochondria, but there also exists an alternative synthesis route for CDP-diacylglycerol that takes place in the endoplasmic reticulum. This second route may supplement this pathway. All membrane-localized enzymes are coloured dark green in the image. First, dihydroxyacetone phosphate (or glycerone phosphate) from glycolysis is used by the cytosolic enzyme glycerol-3-phosphate dehydrogenase [NAD(+)] to synthesize sn-glycerol 3-phosphate. Second, the mitochondrial outer membrane enzyme glycerol-3-phosphate acyltransferase esterifies an acyl-group to the sn-1 position of sn-glycerol 3-phosphate to form 1-acyl-sn-glycerol 3-phosphate (lysophosphatidic acid or LPA). Third, the enzyme 1-acyl-sn-glycerol-3-phosphate acyltransferase converts LPA into phosphatidic acid (PA or 1,2-diacyl-sn-glycerol 3-phosphate) by esterifying an acyl-group to the sn-2 position of the glycerol backbone. PA is then transferred to the inner mitochondrial membrane to continue cardiolipin synthesis. Fourth, magnesium-dependent phosphatidate cytidylyltransferase catalyzes the conversion of PA into CDP-diacylglycerol. Fifth, CDP-diacylglycerol--glycerol-3-phosphate 3-phosphatidyltransferase synthesizes phosphatidylglycerophosphate (PGP). Sixth, phosphatidylglycerophosphatase and protein-tyrosine phosphatase dephosphorylates PGP to form phosphatidylglycerol (PG). Last, cardiolipin synthase catalyzes the synthesis of cardiolipin by transferring a phosphatidyl group from a second CDP-diacylglycerol to PG. It requires a divalent metal cation cofactor.

References:
PMID 3027100, PMID 3755721, PMID 3015943, PMID 1721057, PMID 16682971, PMID 16141072